A KEGG organism pathway
Organism: Magnetospirillum sp. ME-1 (Prokaryotes > Bacteria > Alphaproteobacteria > Magnetospirillum)
Projected from a reference pathway through KEGG orthologs, so not all of it need apply to this organism.

[Reactions]
Palmitoyl-CoA => Hexadecanoic acid. Palmitoyl-CoA + H2O <=> CoA + Hexadecanoic acid (R01274, EC 3.1.2.2, 3.1.2.-). Catalysed by acyl-CoA thioesterase I: WV31_11480; acyl-CoA thioesterase: WV31_00165.

Name of this pathway: Biosynthesis of unsaturated fatty acids - Magnetospirillum sp. ME-1
KEGG pathway magn01040
Class: Metabolism > Lipid metabolism
